One subsystem of results_no_weight_file (opencobra/cobratoolbox), a genome-scale metabolic model of Escherichia coli str. K-12 substr. MG1655: 3 reactions.
The model file names no subsystems; reactions are grouped by the subsystem or pathway that their identifiers have in BiGG, VMH, KEGG or MetaCyc, so a group may be only a fragment of its pathway.

- H2O + Cyanuric acid <=> CO2 + Biuret in the cytosol. cyanuric acid amidohydrolase, no gene assigned.
- H2O + Cyanuric acid <=> CO2 + Biuret in the extracellular space. cyanuric acid amidohydrolase, no gene assigned.
- H2O + Cyanuric acid <=> CO2 + Biuret in the periplasm. cyanuric acid amidohydrolase, no gene assigned.

Subsystem: cyanurate degradation